KBase model GCF_000021885.1: Glutathione metabolism
Organism: Glaesserella parasuis SH0165
3 reactions and 6 genes.
The model file names no subsystems; reactions are grouped by the subsystem or pathway that their identifiers have in BiGG, VMH, KEGG or MetaCyc, so a group may be only a fragment of its pathway.

1. L-cysteinylglycine dipeptidase (rxn00650_c0), EC 3.4.11.1, 3.4.11.2, 3.4.11.23
   H2O + Cys-Gly <=> Glycine + L-Cysteine  (cytosol)
   Genes: HAPS_RS07205 or HAPS_RS06885 or HAPS_RS10680 or HAPS_RS07120 or HAPS_RS06735

2. glutathione gamma-glutamylaminopeptidase (rxn00350_c0), EC 2.3.2.2, 3.4.19.13
   L-Glutamate + Cys-Gly => H2O + GSH  (cytosol)

3. glutathione:NADP+ oxidoreductase (rxn00086_c0), EC 1.6.4.2, 1.8.1.7
   NADP + 2 GSH <=> NADPH + H+ + Oxidized glutathione  (cytosol)
   Genes: HAPS_RS06705

Genes: HAPS_RS07205, HAPS_RS06885, HAPS_RS10680, HAPS_RS07120, HAPS_RS06735, HAPS_RS06705